Fatty acid synthesis in Helicobacter pylori CPY3281
Subsystem of AGORA2 Helicobacter pylori CPY3281, a genome-scale metabolic model of Helicobacter pylori CPY3281, version 2.01. It holds 99 reactions and 6 genes.
Reactions are grouped by the subsystem they have in other AGORA2 strains.

1. 2-methylpropionyl-ACPmalonyl-[acyl-carrier-protein] C-acyltransferase (decarboxylating), EC 2.3.1.41
   2-methylpropionyl-ACP,isobutyryl-ACP + H+ + Malonyl-[acyl-carrier protein] → 4-methyl-3-oxo-pentanoyl-ACP + acyl carrier protein + CO2  (cytoplasm)
   Genes: DV60_RS03725 and DV60_RS05855

2. 4-methyl-3-oxo-pentanoyl-ACPNADP+ oxidoreductase, EC 1.1.1.100
   4-methyl-3-oxo-pentanoyl-ACP + H+ + NADPH ⇌ 4-methyl-3-hydroxy-pentanoyl-ACP + NADP+  (cytoplasm)
   Genes: DV60_RS05870 or DV60_RS04870

3. 3-methylbutanoyl-ACPmalonyl-[acyl-carrier-protein] C-acyltransferase (decarboxylating), EC 2.3.1.41
   3-methylbutanoyl-ACP,isovaleryl-ACP + H+ + Malonyl-[acyl-carrier protein] → 5-methyl-3-oxo-hexanoyl-ACP + acyl carrier protein + CO2  (cytoplasm)
   Genes: DV60_RS03725 and DV60_RS05855

4. 5-methyl-3-oxo-hexanoyl-ACPNADP+ oxidoreductase, EC 1.1.1.100
   5-methyl-3-oxo-hexanoyl-ACP + H+ + NADPH ⇌ 5-methyl-3-hydroxy-hexanoyl-ACP + NADP+  (cytoplasm)
   Genes: DV60_RS05870 or DV60_RS04870

5. 5-methyl-3-hydroxy-hexanoyl-ACP hydro-lyase, EC 4.2.1.59
   5-methyl-3-hydroxy-hexanoyl-ACP → 5-methyl-trans-hex-2-enoyl-ACP + H2O  (cytoplasm)

6. 5-methyl-trans-hex-2-enoyl-ACPNAD+ oxidoreductase (A-specific), EC 1.3.1.9
   5-methyl-trans-hex-2-enoyl-ACP + H+ + NADH → 5-methyl-hexanoyl-ACP + NAD+  (cytoplasm)
   Genes: DV60_RS03690

7. 5-methyl-hexanoyl-ACPmalonyl-[acyl-carrier-protein] C-acyltransferase (decarboxylating), EC 2.3.1.41
   5-methyl-hexanoyl-ACP + H+ + Malonyl-[acyl-carrier protein] → 7-methyl-3-oxo-octanoyl-ACP + acyl carrier protein + CO2  (cytoplasm)
   Genes: DV60_RS03725 and DV60_RS05855

8. 7-methyl-3-oxo-octanoyl-ACPNADP+ oxidoreductase, EC 1.1.1.100
   7-methyl-3-oxo-octanoyl-ACP + H+ + NADPH ⇌ 7-methyl-3-hydroxy-octanoyl-ACP + NADP+  (cytoplasm)
   Genes: DV60_RS05870 or DV60_RS04870

9. 7-methyl-3-hydroxy-octanoyl-ACP hydro-lyase, EC 4.2.1.59
   7-methyl-3-hydroxy-octanoyl-ACP → 7-methyl-trans-oct-2-enoyl-ACP + H2O  (cytoplasm)

10. 7-methyl-trans-oct-2-enoyl-ACPNAD+ oxidoreductase (A-specific), EC 1.3.1.9
   7-methyl-trans-oct-2-enoyl-ACP + H+ + NADH → 7-methyl-octanoyl-ACP + NAD+  (cytoplasm)
   Genes: DV60_RS03690

11. 7-methyl-octanoyl-ACPmalonyl-[acyl-carrier-protein] C-acyltransferase (decarboxylating), EC 2.3.1.41
   7-methyl-octanoyl-ACP + H+ + Malonyl-[acyl-carrier protein] → 9-methyl-3-oxo-decanoyl-ACP + acyl carrier protein + CO2  (cytoplasm)
   Genes: DV60_RS05855 and DV60_RS03725

12. 9-methyl-3-oxo-decanoyl-ACPNADP+ oxidoreductase, EC 1.1.1.100
   9-methyl-3-oxo-decanoyl-ACP + H+ + NADPH ⇌ 9-methyl-3-hydroxy-decanoyl-ACP + NADP+  (cytoplasm)
   Genes: DV60_RS05870 or DV60_RS04870

13. 9-methyl-3-hydroxy-decanoyl-ACP hydro-lyase, EC 4.2.1.59
   9-methyl-3-hydroxy-decanoyl-ACP → 9-methyl-trans-dec-2-enoyl-ACP + H2O  (cytoplasm)

14. 9-methyl-trans-dec-2-enoyl-ACPNAD+ oxidoreductase (A-specific), EC 1.3.1.9
   9-methyl-trans-dec-2-enoyl-ACP + H+ + NADH → 9-methyl-decanoyl-ACP + NAD+  (cytoplasm)
   Genes: DV60_RS03690

15. 9-methyl-decanoyl-ACPmalonyl-[acyl-carrier-protein] C-acyltransferase (decarboxylating), EC 2.3.1.41
   9-methyl-decanoyl-ACP + H+ + Malonyl-[acyl-carrier protein] → 11-methyl-3-oxo-dodecanoyl-ACP + acyl carrier protein + CO2  (cytoplasm)
   Genes: DV60_RS03725 and DV60_RS05855

16. 11-methyl-3-oxo-dodecanoyl-ACPNADP+ oxidoreductase, EC 1.1.1.100
   11-methyl-3-oxo-dodecanoyl-ACP + H+ + NADPH ⇌ 11-methyl-3-hydroxy-dodecanoyl-ACP + NADP+  (cytoplasm)
   Genes: DV60_RS04870 or DV60_RS05870

17. 11-methyl-3-hydroxy-dodecanoyl-ACP hydro-lyase, EC 4.2.1.59
   11-methyl-3-hydroxy-dodecanoyl-ACP → 11-methyl-trans-dodec-2-enoyl-ACP + H2O  (cytoplasm)

18. 11-methyl-trans-dodec-2-enoyl-ACPNAD+ oxidoreductase (A-specific), EC 1.3.1.9
   11-methyl-trans-dodec-2-enoyl-ACP + H+ + NADH → 11-methyl-dodecanoyl-ACP + NAD+  (cytoplasm)
   Genes: DV60_RS03690

19. 11-methyl-dodecanoyl-ACPmalonyl-[acyl-carrier-protein] C-acyltransferase (decarboxylating), EC 2.3.1.41
   11-methyl-dodecanoyl-ACP + H+ + Malonyl-[acyl-carrier protein] → 13-methyl-3-oxo-tetra-decanoyl-ACP + acyl carrier protein + CO2  (cytoplasm)
   Genes: DV60_RS03725 and DV60_RS05855

20. 13-methyl-3-oxo-tetra-decanoyl-ACPNADP+ oxidoreductase, EC 1.1.1.100
   13-methyl-3-oxo-tetra-decanoyl-ACP + H+ + NADPH ⇌ 13-methyl-3-hydroxy-tetra-decanoyl-ACP + NADP+  (cytoplasm)
   Genes: DV60_RS05870 or DV60_RS04870

21. 13-methyl-3-hydroxy-tetra-decanoyl-ACP hydro-lyase, EC 4.2.1.59
   13-methyl-3-hydroxy-tetra-decanoyl-ACP → 13-methyl-trans-tetra-dec-2-enoyl-ACP + H2O  (cytoplasm)

22. 13-methyl-trans-tetra-dec-2-enoyl-ACPNAD+ oxidoreductase (A-specific), EC 1.3.1.9
   13-methyl-trans-tetra-dec-2-enoyl-ACP + H+ + NADH → 13-methyl-tetra-decanoyl-ACP + NAD+  (cytoplasm)
   Genes: DV60_RS03690

23. 13-methyl-tetra-decanoyl-ACPmalonyl-[acyl-carrier-protein] C-acyltransferase (decarboxylating), EC 2.3.1.41
   13-methyl-tetra-decanoyl-ACP + H+ + Malonyl-[acyl-carrier protein] → 15-methyl-3-oxo-hexa-decanoyl-ACP + acyl carrier protein + CO2  (cytoplasm)
   Genes: DV60_RS03725 and DV60_RS05855

24. 15-methyl-3-oxo-hexa-decanoyl-ACPNADP+ oxidoreductase, EC 1.1.1.100
   15-methyl-3-oxo-hexa-decanoyl-ACP + H+ + NADPH ⇌ 15-methyl-3-hydroxy-hexa-decanoyl-ACP + NADP+  (cytoplasm)
   Genes: DV60_RS04870 or DV60_RS05870

25. 15-methyl-3-hydroxy-hexa-decanoyl-ACP hydro-lyase, EC 4.2.1.59
   15-methyl-3-hydroxy-hexa-decanoyl-ACP → 15-methyl-trans-hexa-dec-2-enoyl-ACP + H2O  (cytoplasm)

26. 15-methyl-trans-hexa-dec-2-enoyl-ACPNAD+ oxidoreductase (A-specific), EC 1.3.1.9
   15-methyl-trans-hexa-dec-2-enoyl-ACP + H+ + NADH → 15-methyl-hexa-decanoyl-ACP + NAD+  (cytoplasm)
   Genes: DV60_RS03690

27. 4-methyl-3-oxo-hexanoyl-ACPmalonyl-[acyl-carrier-protein] C-acyltransferase (decarboxylating), EC 2.3.1.41
   2-methylbutanoyl-ACP,2-methylbutyryl-ACP + H+ + Malonyl-[acyl-carrier protein] → 4-methyl-3-oxo-hexanoyl-ACP + acyl carrier protein + CO2  (cytoplasm)
   Genes: DV60_RS03725 and DV60_RS05855

28. 4-methyl-3-oxo-hexanoyl-ACPNADP+ oxidoreductase, EC 1.1.1.100
   4-methyl-3-oxo-hexanoyl-ACP + H+ + NADPH ⇌ 4-methyl-3-hydroxy-hexanoyl-ACP + NADP+  (cytoplasm)
   Genes: DV60_RS05870 or DV60_RS04870

29. 4-methyl-3-hydroxy-hexanoyl-ACP hydro-lyase, EC 4.2.1.59
   4-methyl-3-hydroxy-hexanoyl-ACP → 4-methyl-trans-hex-2-enoyl-ACP + H2O  (cytoplasm)

30. 4-methyl-trans-hex-2-enoyl-ACPNAD+ oxidoreductase (A-specific), EC 1.3.1.9
   4-methyl-trans-hex-2-enoyl-ACP + H+ + NADH → 4-methyl-hexanoyl-ACP + NAD+  (cytoplasm)
   Genes: DV60_RS03690

31. 4-methyl-hexanoyl-ACPmalonyl-[acyl-carrier-protein] C-acyltransferase (decarboxylating), EC 2.3.1.41
   4-methyl-hexanoyl-ACP + H+ + Malonyl-[acyl-carrier protein] → 6-methyl-3-oxo-octanoyl-ACP + acyl carrier protein + CO2  (cytoplasm)
   Genes: DV60_RS05855 and DV60_RS03725

32. 6-methyl-3-oxo-octanoyl-ACPNADP+ oxidoreductase, EC 1.1.1.100
   6-methyl-3-oxo-octanoyl-ACP + H+ + NADPH ⇌ 6-methyl-3-hydroxy-octanoyl-ACP + NADP+  (cytoplasm)
   Genes: DV60_RS04870 or DV60_RS05870

33. 6-methyl-3-hydroxy-octanoyl-ACP hydro-lyase, EC 4.2.1.59
   6-methyl-3-hydroxy-octanoyl-ACP → 6-methyl-trans-oct-2-enoyl-ACP + H2O  (cytoplasm)

34. 6-methyl-trans-oct-2-enoyl-ACPNAD+ oxidoreductase (A-specific), EC 1.3.1.9
   6-methyl-trans-oct-2-enoyl-ACP + H+ + NADH → 6-methyl-octanoyl-ACP + NAD+  (cytoplasm)
   Genes: DV60_RS03690

35. 6-methyl-octanoyl-ACPmalonyl-[acyl-carrier-protein] C-acyltransferase (decarboxylating), EC 2.3.1.41
   6-methyl-octanoyl-ACP + H+ + Malonyl-[acyl-carrier protein] → 8-methyl-3-oxo-decanoyl-ACP + acyl carrier protein + CO2  (cytoplasm)
   Genes: DV60_RS03725 and DV60_RS05855

36. 8-methyl-3-oxo-decanoyl-ACPNADP+ oxidoreductase, EC 1.1.1.100
   8-methyl-3-oxo-decanoyl-ACP + H+ + NADPH ⇌ 8-methyl-3-hydroxy-decanoyl-ACP + NADP+  (cytoplasm)
   Genes: DV60_RS04870 or DV60_RS05870

37. 8-methyl-3-hydroxy-decanoyl-ACP hydro-lyase, EC 4.2.1.59
   8-methyl-3-hydroxy-decanoyl-ACP → 8-methyl-trans-dec-2-enoyl-ACP + H2O  (cytoplasm)

38. 8-methyl-trans-dec-2-enoyl-ACPNAD+ oxidoreductase (A-specific), EC 1.3.1.9
   8-methyl-trans-dec-2-enoyl-ACP + H+ + NADH → 8-methyl-decanoyl-ACP + NAD+  (cytoplasm)
   Genes: DV60_RS03690

39. 8-methyl-decanoyl-ACPmalonyl-[acyl-carrier-protein] C-acyltransferase (decarboxylating), EC 2.3.1.41
   8-methyl-decanoyl-ACP + H+ + Malonyl-[acyl-carrier protein] → 10-methyl-3-oxo-dodecanoyl-ACP + acyl carrier protein + CO2  (cytoplasm)
   Genes: DV60_RS03725 and DV60_RS05855

40. 10-methyl-3-oxo-dodecanoyl-ACPNADP+ oxidoreductase, EC 1.1.1.100
   10-methyl-3-oxo-dodecanoyl-ACP + H+ + NADPH ⇌ 10-methyl-3-hydroxy-dodecanoyl-ACP + NADP+  (cytoplasm)
   Genes: DV60_RS04870 or DV60_RS05870

41. 10-methyl-3-hydroxy-dodecanoyl-ACP hydro-lyase, EC 4.2.1.59
   10-methyl-3-hydroxy-dodecanoyl-ACP → 10-methyl-trans-dodec-2-enoyl-ACP + H2O  (cytoplasm)

42. 10-methyl-trans-dodec-2-enoyl-ACPNAD+ oxidoreductase (A-specific), EC 1.3.1.9
   10-methyl-trans-dodec-2-enoyl-ACP + H+ + NADH → 10-methyl-dodecanoyl-ACP + NAD+  (cytoplasm)
   Genes: DV60_RS03690

43. 10-methyl-dodecanoyl-ACPmalonyl-[acyl-carrier-protein] C-acyltransferase (decarboxylating), EC 2.3.1.41
   10-methyl-dodecanoyl-ACP + H+ + Malonyl-[acyl-carrier protein] → 12-methyl-3-oxo-tetra-decanoyl-ACP + acyl carrier protein + CO2  (cytoplasm)
   Genes: DV60_RS05855 and DV60_RS03725

44. 12-methyl-3-oxo-tetra-decanoyl-ACPNADP+ oxidoreductase, EC 1.1.1.100
   12-methyl-3-oxo-tetra-decanoyl-ACP + H+ + NADPH ⇌ 12-methyl-3-hydroxy-tetra-decanoyl-ACP + NADP+  (cytoplasm)
   Genes: DV60_RS05870 or DV60_RS04870

45. 12-methyl-3-hydroxy-tetra-decanoyl-ACP hydro-lyase, EC 4.2.1.59
   12-methyl-3-hydroxy-tetra-decanoyl-ACP → 12-methyl-trans-tetra-dec-2-enoyl-ACP + H2O  (cytoplasm)

46. 12-methyl-trans-tetra-dec-2-enoyl-ACPNAD+ oxidoreductase (A-specific), EC 1.3.1.9
   12-methyl-trans-tetra-dec-2-enoyl-ACP + H+ + NADH → 12-methyl-tetra-decanoyl-ACP + NAD+  (cytoplasm)
   Genes: DV60_RS03690

47. 12-methyl-tetra-decanoyl-ACPmalonyl-[acyl-carrier-protein] C-acyltransferase (decarboxylating), EC 2.3.1.41
   12-methyl-tetra-decanoyl-ACP + H+ + Malonyl-[acyl-carrier protein] → 14-methyl-3-oxo-hexa-decanoyl-ACP + acyl carrier protein + CO2  (cytoplasm)
   Genes: DV60_RS03725 and DV60_RS05855

48. 14-methyl-3-oxo-hexa-decanoyl-ACPNADP+ oxidoreductase, EC 1.1.1.100
   14-methyl-3-oxo-hexa-decanoyl-ACP + H+ + NADPH ⇌ 14-methyl-3-hydroxy-hexa-decanoyl-ACP + NADP+  (cytoplasm)
   Genes: DV60_RS05870 or DV60_RS04870

49. 14-methyl-3-hydroxy-hexa-decanoyl-ACP hydro-lyase, EC 4.2.1.59
   14-methyl-3-hydroxy-hexa-decanoyl-ACP → 14-methyl-trans-hexa-dec-2-enoyl-ACP + H2O  (cytoplasm)

50. 14-methyl-trans-hexa-dec-2-enoyl-ACPNAD+ oxidoreductase (A-specific), EC 1.3.1.9
   14-methyl-trans-hexa-dec-2-enoyl-ACP + H+ + NADH → 14-methyl-hexa-decanoyl-ACP + NAD+  (cytoplasm)
   Genes: DV60_RS03690

51. 10-methyl-trans-undec-2-enoyl-ACPNAD+ oxidoreductase (A-specific), EC 1.3.1.9
   10-methyl-trans-undec-2-enoyl-ACP + H+ + NADH → 10-methyl-undecanoyl-ACP + NAD+  (cytoplasm)
   Genes: DV60_RS03690

52. 10-methyl-undecanoyl-ACPmalonyl-[acyl-carrier-protein] C-acyltransferase (decarboxylating), EC 2.3.1.41
   10-methyl-undecanoyl-ACP + H+ + Malonyl-[acyl-carrier protein] → 12-methyl-3-oxo-tridecanoyl-ACP + acyl carrier protein + CO2  (cytoplasm)
   Genes: DV60_RS05855 and DV60_RS03725

53. 12-methyl-3-oxo-tridecanoyl-ACPNADP+ oxidoreductase, EC 1.1.1.100
   12-methyl-3-oxo-tridecanoyl-ACP + H+ + NADPH ⇌ 12-methyl-3-hydroxy-tridecanoyl-ACP + NADP+  (cytoplasm)
   Genes: DV60_RS04870 or DV60_RS05870

54. 12-methyl-trans-tridec-2-enoyl-ACPNAD+ oxidoreductase (A-specific), EC 1.3.1.9
   12-methyl-trans-tridec-2-enoyl-ACP + H+ + NADH → 12-methyl-tridecanoyl-ACP + NAD+  (cytoplasm)
   Genes: DV60_RS03690

55. 12-methyl-tridecanoyl-ACPmalonyl-[acyl-carrier-protein] C-acyltransferase (decarboxylating), EC 2.3.1.41
   12-methyl-tridecanoyl-ACP + H+ + Malonyl-[acyl-carrier protein] → 14-methyl-3-oxo-pentadecanoyl-ACP + acyl carrier protein + CO2  (cytoplasm)
   Genes: DV60_RS03725 and DV60_RS05855

56. 14-methyl-3-oxo-pentadecanoyl-ACPNADP+ oxidoreductase, EC 1.1.1.100
   14-methyl-3-oxo-pentadecanoyl-ACP + H+ + NADPH ⇌ 14-methyl-3-hydroxy-pentadecanoyl-ACP + NADP+  (cytoplasm)
   Genes: DV60_RS05870 or DV60_RS04870

57. 14-methyl-trans-pentadec-2-enoyl-ACPNAD+ oxidoreductase (A-specific), EC 1.3.1.9
   14-methyl-trans-pentadec-2-enoyl-ACP + H+ + NADH → 14-methyl-pentadecanoyl-ACP + NAD+  (cytoplasm)
   Genes: DV60_RS03690

58. enoyl-[acyl-carrier-protein] reductase (NADH) (n-C16:0), EC 1.3.1.9
   H+ + NADH + trans-Hexadec-2-enoyl-[acyl-carrier protein] → NAD+ + Palmitoyl-ACP (n-C16:0ACP)  (cytoplasm)
   Genes: DV60_RS03690

59. 3-oxoacyl-[acyl-carrier-protein] synthase (n-C18:0), EC 2.3.1.41
   H+ + Malonyl-[acyl-carrier protein] + Palmitoyl-ACP (n-C16:0ACP) → 3-Oxooctadecanoyl-[acyl-carrier protein] + acyl carrier protein + CO2  (cytoplasm)
   Genes: DV60_RS05855 and DV60_RS03725

60. 3-oxoacyl-[acyl-carrier-protein] reductase (n-C18:0), EC 1.1.1.100
   3-Oxooctadecanoyl-[acyl-carrier protein] + H+ + NADPH ⇌ (R)-3-Hydroxyoctadecanoyl-[acyl-carrier protein] + NADP+  (cytoplasm)
   Genes: DV60_RS05870 or DV60_RS04870

61. enoyl-[acyl-carrier-protein] reductase (NADH) (n-C18:0), EC 1.3.1.9
   H+ + NADH + trans-octadec-2-enoyl-[acyl-carrier protein] → NAD+ + Octadecanoyl-ACP (n-C18:0ACP)  (cytoplasm)
   Genes: DV60_RS03690

62. 4-methyl-trans-pent-2-enoyl-ACPNAD+ oxidoreductase (A-specific), EC 1.3.1.9
   4-methyl-trans-pent-2-enoyl-ACP + H+ + NADH → 4-methyl-pentanoyl-ACP + NAD+  (cytoplasm)
   Genes: DV60_RS03690

63. 4-methyl-pentanoyl-ACPmalonyl-[acyl-carrier-protein] C-acyltransferase (decarboxylating), EC 2.3.1.41
   4-methyl-pentanoyl-ACP + H+ + Malonyl-[acyl-carrier protein] → 6-methyl-3-oxo-heptanoyl-ACP + acyl carrier protein + CO2  (cytoplasm)
   Genes: DV60_RS03725 and DV60_RS05855

64. 6-methyl-3-oxo-heptanoyl-ACPNADP+ oxidoreductase, EC 1.1.1.100
   6-methyl-3-oxo-heptanoyl-ACP + H+ + NADPH ⇌ 6-methyl-3-hydroxy-heptanoyl-ACP + NADP+  (cytoplasm)
   Genes: DV60_RS04870 or DV60_RS05870

65. 6-methyl-trans-hept-2-enoyl-ACPNAD+ oxidoreductase (A-specific), EC 1.3.1.9
   6-methyl-trans-hept-2-enoyl-ACP + H+ + NADH → 6-methyl-heptanoyl-ACP + NAD+  (cytoplasm)
   Genes: DV60_RS03690

66. 6-methyl-heptanoyl-ACPmalonyl-[acyl-carrier-protein] C-acyltransferase (decarboxylating), EC 2.3.1.41
   6-methyl-heptanoyl-ACP + H+ + Malonyl-[acyl-carrier protein] → 8-methyl-3-oxo-nonanoyl-ACP + acyl carrier protein + CO2  (cytoplasm)
   Genes: DV60_RS03725 and DV60_RS05855

67. 8-methyl-3-oxo-nonanoyl-ACPNADP+ oxidoreductase, EC 1.1.1.100
   8-methyl-3-oxo-nonanoyl-ACP + H+ + NADPH ⇌ 8-methyl-3-hydroxy-nonanoyl-ACP + NADP+  (cytoplasm)
   Genes: DV60_RS05870 or DV60_RS04870

68. 8-methyl-trans-non-2-enoyl-ACPNAD+ oxidoreductase (A-specific), EC 1.3.1.9
   8-methyl-trans-non-2-enoyl-ACP + H+ + NADH → 8-methyl-nonanoyl-ACP + NAD+  (cytoplasm)
   Genes: DV60_RS03690

69. 8-methyl-nonanoyl-ACPmalonyl-[acyl-carrier-protein] C-acyltransferase (decarboxylating), EC 2.3.1.41
   8-methyl-nonanoyl-ACP + H+ + Malonyl-[acyl-carrier protein] → 10-methyl-3-oxo-undecanoyl-ACP + acyl carrier protein + CO2  (cytoplasm)
   Genes: DV60_RS05855 and DV60_RS03725

70. 10-methyl-3-oxo-undecanoyl-ACPNADP+ oxidoreductase, EC 1.1.1.100
   10-methyl-3-oxo-undecanoyl-ACP + H+ + NADPH ⇌ 10-methyl-3-hydroxy-undecanoyl-ACP + NADP+  (cytoplasm)
   Genes: DV60_RS04870 or DV60_RS05870

71. Fatty-Acid- Coenzyme A Ligase (Tetradecanoate), EC 6.2.1.3
   ATP + CoA + tetradecanoate (n-C14:0) → AMP + Diphosphate + Tetradecanoyl-CoA (n-C14:0CoA)  (cytoplasm)

72. beta-ketoacyl-ACP synthase, EC 2.3.1.41
   Acetyl-ACP + H+ + Malonyl-[acyl-carrier protein] → acyl carrier protein + Acetoacetyl-ACP + CO2  (cytoplasm)
   Genes: DV60_RS03725 and DV60_RS05855

73. 3-oxoacyl-[acyl-carrier-protein] reductase (n-C4:0), EC 1.1.1.100
   Acetoacetyl-ACP + H+ + NADPH ⇌ (3R)-3-Hydroxyacyl-[acyl-carrier protein] + NADP+  (cytoplasm)
   Genes: DV60_RS04870 or DV60_RS05870 or WP_001160893.1

74. 3-hydroxyacyl-[acyl-carrier-protein] dehydratase (n-C4:0), EC 4.2.1.59
   (3R)-3-Hydroxyacyl-[acyl-carrier protein] → But-2-enoyl-[acyl-carrier protein] + H2O  (cytoplasm)

75. enoyl-[acyl-carrier-protein] reductase (NADH) (n-C4:0), EC 1.3.1.9
   But-2-enoyl-[acyl-carrier protein] + H+ + NADH → Butyryl-ACP (n-C4:0ACP) + NAD+  (cytoplasm)
   Genes: DV60_RS03690

76. 3-oxoacyl-[acyl-carrier-protein] synthase (n-C6:0), EC 2.3.1.41
   Butyryl-ACP (n-C4:0ACP) + H+ + Malonyl-[acyl-carrier protein] → 3-Oxohexanoyl-[acyl-carrier protein] + acyl carrier protein + CO2  (cytoplasm)
   Genes: DV60_RS03725 and DV60_RS05855

77. 3-oxoacyl-[acyl-carrier-protein] reductase (n-C6:0), EC 1.1.1.100
   3-Oxohexanoyl-[acyl-carrier protein] + H+ + NADPH ⇌ (R)-3-Hydroxyhexanoyl-[acyl-carrier protein] + NADP+  (cytoplasm)
   Genes: DV60_RS05870 or DV60_RS04870 or WP_001160893.1

78. 3-hydroxyacyl-[acyl-carrier-protein] dehydratase (n-C6:0), EC 4.2.1.59
   (R)-3-Hydroxyhexanoyl-[acyl-carrier protein] → H2O + trans-Hex-2-enoyl-[acyl-carrier protein]  (cytoplasm)

79. enoyl-[acyl-carrier-protein] reductase (NADH) (n-C6:0), EC 1.3.1.9
   H+ + NADH + trans-Hex-2-enoyl-[acyl-carrier protein] → Hexanoyl-ACP (n-C6:0ACP) + NAD+  (cytoplasm)
   Genes: DV60_RS03690

80. 3-oxoacyl-[acyl-carrier-protein] synthase (n-C8:0), EC 2.3.1.41
   H+ + Hexanoyl-ACP (n-C6:0ACP) + Malonyl-[acyl-carrier protein] → 3-Oxooctanoyl-[acyl-carrier protein] + acyl carrier protein + CO2  (cytoplasm)
   Genes: DV60_RS03725 and DV60_RS05855

81. 3-oxoacyl-[acyl-carrier-protein] reductase (n-C8:0), EC 1.1.1.100
   3-Oxooctanoyl-[acyl-carrier protein] + H+ + NADPH ⇌ (R)-3-Hydroxyoctanoyl-[acyl-carrier protein] + NADP+  (cytoplasm)
   Genes: DV60_RS05870 or DV60_RS04870 or WP_001160893.1

82. 3-hydroxyacyl-[acyl-carrier-protein] dehydratase (n-C8:0), EC 4.2.1.59
   (R)-3-Hydroxyoctanoyl-[acyl-carrier protein] → H2O + trans-Oct-2-enoyl-[acyl-carrier protein]  (cytoplasm)

83. enoyl-[acyl-carrier-protein] reductase (NADH) (n-C8:0), EC 1.3.1.9
   H+ + NADH + trans-Oct-2-enoyl-[acyl-carrier protein] → NAD+ + Octanoyl-ACP (n-C8:0ACP)  (cytoplasm)
   Genes: DV60_RS03690

84. 3-oxoacyl-[acyl-carrier-protein] synthase (n-C10:0), EC 2.3.1.41
   H+ + Malonyl-[acyl-carrier protein] + Octanoyl-ACP (n-C8:0ACP) → 3-Oxodecanoyl-[acyl-carrier protein] + acyl carrier protein + CO2  (cytoplasm)
   Genes: DV60_RS05855 and DV60_RS03725

85. 3-oxoacyl-[acyl-carrier-protein] reductase (n-C10:0), EC 1.1.1.100
   3-Oxodecanoyl-[acyl-carrier protein] + H+ + NADPH ⇌ (R)-3-Hydroxydecanoyl-[acyl-carrier protein] + NADP+  (cytoplasm)
   Genes: DV60_RS05870 or DV60_RS04870 or WP_001160893.1

86. 3-hydroxyacyl-[acyl-carrier-protein] dehydratase (n-C10:0), EC 4.2.1.59
   (R)-3-Hydroxydecanoyl-[acyl-carrier protein] → H2O + trans-Dec-2-enoyl-[acyl-carrier protein]  (cytoplasm)

87. enoyl-[acyl-carrier-protein] reductase (NADH) (n-C10:0), EC 1.3.1.9
   H+ + NADH + trans-Dec-2-enoyl-[acyl-carrier protein] → Decanoyl-ACP (n-C10:0ACP) + NAD+  (cytoplasm)
   Genes: DV60_RS03690

88. 3-oxoacyl-[acyl-carrier-protein] synthase (n-C12:0), EC 2.3.1.41
   Decanoyl-ACP (n-C10:0ACP) + H+ + Malonyl-[acyl-carrier protein] → 3-Oxododecanoyl-[acyl-carrier protein] + acyl carrier protein + CO2  (cytoplasm)
   Genes: DV60_RS03725 and DV60_RS05855

89. 3-oxoacyl-[acyl-carrier-protein] reductase (n-C12:0), EC 1.1.1.100
   3-Oxododecanoyl-[acyl-carrier protein] + H+ + NADPH ⇌ (R)-3-Hydroxydodecanoyl-[acyl-carrier protein] + NADP+  (cytoplasm)
   Genes: DV60_RS05870 or DV60_RS04870 or WP_001160893.1

90. 3-hydroxyacyl-[acyl-carrier-protein] dehydratase (n-C12:0), EC 4.2.1.59
   (R)-3-Hydroxydodecanoyl-[acyl-carrier protein] → H2O + trans-Dodec-2-enoyl-[acyl-carrier protein]  (cytoplasm)

91. enoyl-[acyl-carrier-protein] reductase (NADH) (n-C12:0), EC 1.3.1.9
   H+ + NADH + trans-Dodec-2-enoyl-[acyl-carrier protein] → Dodecanoyl-ACP (n-C12:0ACP) + NAD+  (cytoplasm)
   Genes: DV60_RS03690

92. 3-oxoacyl-[acyl-carrier-protein] synthase (n-C14:0), EC 2.3.1.41
   Dodecanoyl-ACP (n-C12:0ACP) + H+ + Malonyl-[acyl-carrier protein] → 3-Oxotetradecanoyl-[acyl-carrier protein] + acyl carrier protein + CO2  (cytoplasm)
   Genes: DV60_RS03725 and DV60_RS05855

93. 3-oxoacyl-[acyl-carrier-protein] reductase (n-C14:0), EC 1.1.1.100
   3-Oxotetradecanoyl-[acyl-carrier protein] + H+ + NADPH ⇌ (R)-3-Hydroxytetradecanoyl-[acyl-carrier protein] + NADP+  (cytoplasm)
   Genes: DV60_RS04870 or DV60_RS05870 or WP_001160893.1

94. 3-hydroxyacyl-[acyl-carrier-protein] dehydratase (n-C14:0), EC 4.2.1.59
   (R)-3-Hydroxytetradecanoyl-[acyl-carrier protein] → H2O + trans-Tetradec-2-enoyl-[acyl-carrier protein]  (cytoplasm)

95. enoyl-[acyl-carrier-protein] reductase (NADH) (n-C14:0), EC 1.3.1.9
   H+ + NADH + trans-Tetradec-2-enoyl-[acyl-carrier protein] → Myristoyl-ACP (n-C14:0ACP) + NAD+  (cytoplasm)
   Genes: DV60_RS03690

96. 3-oxoacyl-[acyl-carrier-protein] synthase (n-C16:0), EC 2.3.1.41
   H+ + Malonyl-[acyl-carrier protein] + Myristoyl-ACP (n-C14:0ACP) → 3-Oxohexadecanoyl-[acyl-carrier protein] + acyl carrier protein + CO2  (cytoplasm)
   Genes: DV60_RS05855 and DV60_RS03725

97. 3-oxoacyl-[acyl-carrier-protein] reductase (n-C16:0), EC 1.1.1.100
   3-Oxohexadecanoyl-[acyl-carrier protein] + H+ + NADPH ⇌ R-3-hydroxypalmitoyl-[acyl-carrier protein] + NADP+  (cytoplasm)
   Genes: DV60_RS04870 or DV60_RS05870 or WP_001160893.1

98. Fatty acid biosynthesis (n-C18:0)
   Acetoacetyl-ACP + 23 H+ + 7 Malonyl-[acyl-carrier protein] + 16 NADPH → 7 acyl carrier protein + 7 CO2 + 8 H2O + 16 NADP+ + Octadecanoyl-ACP (n-C18:0ACP)  (cytoplasm)

99. Fatty Acid Synthase Polyunsaturated Fatty Acid Biosynthesis, EC 2.3.1.85
   3-Oxostearoyl-ACP + H+ + NADPH → 3-Hydroxystearoyl-ACP + NADP+  (cytoplasm)
   Genes: WP_001160893.1